Lactobacillus delbrueckii subsp. delbrueckii strain NBRC 3202 (Tjmoutinho/Lactobacillus): genome-scale metabolic model of Lactobacillus delbrueckii subsp. delbrueckii
File 83684.12.xml in the GitHub repository Tjmoutinho/Lactobacillus.

The model has 961 reactions, 1043 metabolites and 454 genes. Metabolites by compartment: cytosol 950, extracellular 93.
The model file names no subsystems; reactions are grouped by the subsystem or pathway that their identifiers have in BiGG, VMH, KEGG or MetaCyc, so a group may be only a fragment of its pathway.

Subsystems (reactions, genes):
- Reactions with no subsystem: 265, 177
- Transport: 94, 71
- Exchange and demand reactions: 94, 0
- Purine metabolism: 48, 35
- Pyrimidine metabolism: 39, 35
- Glycolysis / Gluconeogenesis: 19, 24
- Fatty acid biosynthesis: 18, 4
- Porphyrin and chlorophyll metabolism: 16, 2
- Glycine, serine and threonine metabolism: 15, 16
- Arginine and proline metabolism: 13, 8
- Cysteine and methionine metabolism: 13, 11
- Amino sugar and nucleotide sugar metabolism: 13, 12
- Galactose metabolism: 12, 15
- Pentose phosphate pathway: 11, 11
- Pantothenate and CoA biosynthesis: 10, 5
- Alanine, aspartate and glutamate metabolism: 10, 9
- Nicotinate and nicotinamide metabolism: 10, 8
- One carbon pool by folate: 10, 6
- Starch and sucrose metabolism: 9, 9
- Glycerophospholipid metabolism: 9, 9
- Terpenoid backbone biosynthesis: 9, 8
- Pyruvate metabolism: 8, 15
- Peptidoglycan biosynthesis: 7, 5
- Lysine biosynthesis: 7, 4
- Vitamin B6 metabolism: 7, 5
- Fructose and mannose metabolism: 7, 8
- Pentose and glucuronate interconversions: 7, 7
- Naphthalene degradation: 7, 4
- Streptomycin biosynthesis: 6, 7
- Propanoate metabolism: 6, 6
- Primary bile acid biosynthesis: 6, 3
- Fatty acid elongation: 6, 1
- Anthocyanin biosynthesis: 6, 1
- Ubiquinone and other terpenoid-quinone biosynthesis: 6, 0
- Tryptophan metabolism: 5, 2
- Histidine metabolism: 5, 5
- Glyoxylate and dicarboxylate metabolism: 5, 4
- Folate biosynthesis: 4, 3
- Atrazine degradation: 4, 3
- Retinol metabolism: 4, 4
- Valine, leucine and isoleucine degradation: 4, 2
- Thiamine metabolism: 4, 4
- Tyrosine metabolism: 4, 9
- Phenylalanine, tyrosine and tryptophan biosynthesis: 3, 5
- Geraniol degradation: 3, 1
- Chloroalkane and chloroalkene degradation: 3, 4
- Drug metabolism - cytochrome P450: 3, 3
- Glutathione metabolism: 3, 3
- Glycerolipid metabolism: 3, 6
- Benzoate degradation: 3, 2
- D-Glutamine and D-glutamate metabolism: 3, 3
- Limonene and pinene degradation: 2, 1
- Methane metabolism: 2, 5
- beta-Alanine metabolism: 2, 2
- Ascorbate and aldarate metabolism: 2, 2
- Taurine and hypotaurine metabolism: 2, 2
- Phenylalanine metabolism: 2, 3
- Fatty Acid Degradation: 2, 4
- Steroid biosynthesis: 2, 1
- Riboflavin metabolism: 2, 1
- Carbon fixation in photosynthetic organisms: 2, 2
- Ether lipid metabolism: 2, 1
- Polycyclic aromatic hydrocarbon degradation: 2, 1
- Lysine degradation: 2, 1
- D-Alanine metabolism: 2, 2
- Carotenoid biosynthesis: 2, 3
- Drug metabolism - other enzymes: 2, 2
- glycine betaine biosynthesis IV (from glycine): 2, 0
- S-adenosyl-L-methionine cycle I: 1, 1
- homospermidine biosynthesis: 1, 1
- (aminomethyl)phosphonate degradation: 1, 1
- Tropane, piperidine and pyridine alkaloid biosynthesis: 1, 1
- Phosphonate and phosphinate metabolism: 1, 1
- pyruvate fermentation to opines: 1, 1
- L-proline biosynthesis II (from arginine): 1, 1
- poly(ribitol phosphate) wall teichoic acid biosynthesis I (B. subtilis): 1, 1
- Sphingolipid metabolism: 1, 1
- fructan biosynthesis: 1, 1
- glycerol degradation I: 1, 2
- citrate lyase activation: 1, 1
- Inositol phosphate metabolism: 1, 1
- Clavulanic acid biosynthesis: 1, 1
- Synthesis and degradation of ketone bodies: 1, 1
- succinoglycan biosynthesis: 1, 1
- Butanoate metabolism: 1, 1
- rubber biosynthesis: 1, 1
- Nitrogen metabolism: 1, 1
- sophoraflavanone G biosynthesis: 1, 1
- glycerol degradation V: 1, 3
- heterolactic fermentation: 1, 1
- ATP biosynthesis: 1, 5
- Citrate cycle (TCA cycle): 1, 1
- Lipopolysaccharide biosynthesis: 1, 1
- superpathway of methylglyoxal degradation: 1, 4
- dibenzothiophene desulfurization: 1, 1
- Cyanoamino acid metabolism: 1, 1
- Metabolism of xenobiotics by cytochrome P450: 1, 3
- Glycosphingolipid biosynthesis - ganglio series: 1, 1
- L-methionine salvage from L-homocysteine: 1, 1
- vicianin bioactivation: 1, 1
- L-lysine biosynthesis V: 1, 1
- C5-Branched dibasic acid metabolism: 1, 1
- sedoheptulose bisphosphate bypass: 1, 4
- pentose phosphate pathway (oxidative branch) I: 1, 1
- 2'-deoxymugineic acid phytosiderophore biosynthesis: 1, 1
- superpathway of chorismate metabolism: 1, 0
- L-isoleucine degradation I: 1, 0
- L-leucine degradation I: 1, 0
- enterobacterial common antigen biosynthesis: 1, 0

Biomass reaction GramPositiveBiomass auto biomass: 41.2914 ATP + 0.00793966 NAD + 0.00793966 NADP + 0.00793966 CoA + 0.00793966 FAD + 0.00793966 Pyridoxal phosphate + 0.00793966 S-Adenosyl-L-methionine + 0.261005 L-Glutamate + 0.00793966 Heme + 0.00793966 Mn2+ + 0.409331 Glycine + 0.00793966 Zn2+ + 0.267561 L-Alanine + 0.0424026 GTP + 0.323695 L-Lysine + 0.148326 L-Aspartate + 0.00793966 GSH + 0.00793966 Sulfate + 0.193398 L-Arginine + 0.0261242 CTP + 0.261005 L-Glutamine + 0.216753 L-Serine + 0.00793966 TPP + 0.00793966 Cu2+ + 0.113498 L-Methionine + 0.0282247 UTP + 0.00793966 Ca2+ + 0.0544956 L-Tryptophan + 0.176189 L-Phenylalanine + 41.257 H+ + 0.11104 L-Tyrosine + 0.056954 L-Cysteine + 0.00793966 Tetrahydrofolate + 0.00793966 Cl- + 0.34746 L-Leucine + 0.013348 dATP + 0.00793966 Putrescine + 0.0819482 L-Histidine + 0.161028 L-Proline + 0.148326 L-Asparagine + 0.00793966 Co2+ + 0.307716 L-Valine + 0.186842 L-Threonine + 0.00793966 Calomide + 0.00793966 10-Formyltetrahydrofolate + 0.00793966 K+ + 0.00793966 Riboflavin + 0.0135253 dGTP + 0.00793966 Mg + 0.00793966 Spermidine + 0.270429 L-Isoleucine + 0.00793966 5-Methyltetrahydrofolate + 0.0135253 dCTP + 0.013348 TTP + 0.00793966 Siroheme + 0.00180606 Bactoprenyl diphosphate + 0.00793966 Fe2+ + 0.00793966 fe3 + 0.00180606 tcam + 0.00793966 ACP + 0.00793966 2-Demethylmenaquinone 8 + 0.00793966 Menaquinone 8 + 0.00858713 phosphatidylethanolamine dioctadecanoyl + 0.00858713 Phosphatidylglycerol dioctadecanoyl + 0.00793966 Ubiquinone-8 + 0.00180606 Peptidoglycan polymer (n subunits) + 0.00180606 glycerol teichoic acid (n=45), linked, unsubstituted + 0.00180606 glycerol teichoic acid (n=45), linked, D-ala substituted + 0.00180606 glycerol teichoic acid (n=45), linked, glucose substituted + 0.00858713 Diisoheptadecanoylphosphatidylethanolamine + 0.00858713 Dianteisoheptadecanoylphosphatidylethanolamine + 0.00858713 Diisoheptadecanoylphosphatidylglycerol + 0.00858713 Dianteisoheptadecanoylphosphatidylglycerol + 0.00180606 Stearoyllipoteichoic acid (n=24), linked, unsubstituted + 0.00180606 Isoheptadecanoyllipoteichoic acid (n=24), linked, unsubstituted + 0.00180606 Anteisoheptadecanoyllipoteichoic acid (n=24), linked, unsubstituted + 0.00180606 Stearoyllipoteichoic acid (n=24), linked, glucose substituted + 0.00180606 Isoheptadecanoyllipoteichoic acid (n=24), linked, glucose substituted + 0.00180606 Anteisoheptadecanoyllipoteichoic acid (n=24), linked, glucose substituted + 0.00180606 Stearoyllipoteichoic acid (n=24), linked, N-acetyl-D-glucosamine + 0.00180606 Isoheptadecanoyllipoteichoic acid (n=24), linked, N-acetyl-D-glucosamine + 0.00180606 Anteisoheptadecanoyllipoteichoic acid (n=24), linked, N-acetyl-D-glucosamine + 0.00180606 Stearoyllipoteichoic acid (n=24), linked, D-alanine substituted + 0.00180606 Isoheptadecanoyllipoteichoic acid (n=24), linked, D-alanine substituted + 0.00180606 Anteisoheptadecanoyllipoteichoic acid (n=24), linked, D-alanine substituted + 0.00858713 Stearoylcardiolipin (B. subtilis) + 0.00858713 Isoheptadecanoylcardiolipin (B. subtilis) + 0.00858713 Anteisoheptadecanoylcardiolipin (B. subtilis) + Protein biosynthesis + DNA replication + RNA transcription => 45.354 H2O + 41.257 ADP + 41.2491 Phosphate + 0.184893 PPi + 0.00793966 Dimethylbenzimidazole + 0.00793966 Cobinamide + Biomass + 0.00793966 apo-ACP + 0.00722423 Peptidoglycan polymer (n-1 subunits)